One subsystem of Path2Models BMID000000140632, a genome-scale metabolic model of Prochlorococcus marinus (strain AS9601): 4 reactions and 6 genes.
The model assigns no subsystems; reactions are grouped by the KEGG pathway of their KEGG reaction, so a group may be only a fragment of its pathway. Arrows are two-way because the pipeline did not curate directions.

reaction | equation | compartment | EC | gene rule | PMID
Acetyl-CoA:carbon-dioxide ligase (ADP-forming) | H(+) + malonyl-CoA(5-) + ADP + phosphate ⇌ acetyl-CoA(4-) + ATP + bicarbonate | intracellular | 6.4.1.2 | A9601_00261 or A9601_00721 or A9601_05901 or A9601_08481 | -
(2S,3R)-3-Hydroxybutane-1,2,3-tricarboxylate hydro-lyase | (2S,3R)-3-hydroxybutane-1,2,3-tricarboxylate ⇌ (Z)-but-2-ene-1,2,3-tricarboxylate + H2O | intracellular | 4.2.1.99 | A9601_19101 | -
Propionyladenylate:CoA propionyltransferase | H(+) + AMP + propionyl-CoA(4-) ⇌ CoA + propanoyl-AMP(1-) | intracellular | 6.2.1.1, 6.2.1.17 | A9601_06751 | -
ATP:propanoate adenylyltransferase | H(+) + ATP + propionate ⇌ diphosphate(3-) + propanoyl-AMP(1-) | intracellular | 2.8.3.1, 6.2.1.1, 6.2.1.17 | A9601_06751 | -

Subsystem: Propanoate metabolism